E. coli iJR904 (bioasp/meneco-pp): Purine and Pyrimidine Biosynthesis
Organism: an organism or community that the file does not name
12 reactions.
The model file names no subsystems; reactions are grouped by the subsystem or pathway that their identifiers have in BiGG, VMH, KEGG or MetaCyc, so a group may be only a fragment of its pathway.

reaction | equation | compartment | EC | gene rule | PMID
Phosphoribosylaminoimidazole carboxylase (mutase rxn) | 5-amino-1-(5-phospho-D-ribosyl)imidazole-4-carboxylate <-> 5-phosphoribosyl-5-carboxyaminoimidazole | cytosol | 5.4.99.18 | - | -
Dihydoorotic acid dehydrogenase (quinone8) | (S)-Dihydroorotate + Ubiquinone-8 -> Orotate C5H3N2O4 + Ubiquinol-8 | cytosol | - | - | -
Dihydroorotic acid (menaquinone-8) | (S)-Dihydroorotate + Menaquinone 8 -> Menaquinol 8 + Orotate C5H3N2O4 | cytosol | - | - | -
GMP reductase | GMP C10H12N5O8P + 2 H+ + NADPH -> IMP C10H11N4O8P + NADP+ + Ammonium | cytosol | 1.7.1.7 | - | -
Adenylosuccinate synthase | asp-L + GTP C10H12N5O14P3 + IMP C10H11N4O8P -> 2 H+ + Phosphate + N6-(1,2-Dicarboxyethyl)-AMP + GDP C10H12N5O11P2 | cytosol | 6.3.4.4 | - | -
Adenylsuccinate lyase | N6-(1,2-Dicarboxyethyl)-AMP <-> Fumarate + AMP C10H12N5O7P | cytosol | 4.3.2.2 | - | -
Adenylosuccinate lyase | (S)-2-[5-Amino-1-(5-phospho-D-ribosyl)imidazole-4-carboxamido]succinate <-> 5-Amino-1-(5-Phospho-D-ribosyl)imidazole-4-carboxamide + Fumarate | cytosol | 4.3.2.2 | - | -
Phosphoribosylaminoimidazolecarboxamide formyltransferase | 10-Formyltetrahydrofolate + 5-Amino-1-(5-Phospho-D-ribosyl)imidazole-4-carboxamide <-> 5,6,7,8-Tetrahydrofolate + 5-Formamido-1-(5-phospho-D-ribosyl)imidazole-4-carboxamide | cytosol | 2.1.2.3 | - | -
IMP dehydrogenase | H2O + IMP C10H11N4O8P + NAD+ -> H+ + Xanthosine 5'-phosphate + NADH | cytosol | 1.1.1.205 | - | -
Phosphoribosylglycinamide synthase | ATP C10H12N5O13P3 + Glycine + 5-Phospho-beta-D-ribosylamine <-> ADP C10H12N5O10P2 + H+ + N1-(5-Phospho-D-ribosyl)glycinamide + Phosphate | cytosol | 6.3.4.13 | - | -
Phosphoribosylaminoimidazolesuccinocarboxamide synthase | 5-amino-1-(5-phospho-D-ribosyl)imidazole-4-carboxylate + asp-L + ATP C10H12N5O13P3 -> ADP C10H12N5O10P2 + H+ + Phosphate + (S)-2-[5-Amino-1-(5-phospho-D-ribosyl)imidazole-4-carboxamido]succinate | cytosol | 6.3.2.6 | - | -
Phosphoribosylformylglycinamidine synthase | ATP C10H12N5O13P3 + N2-Formyl-N1-(5-phospho-D-ribosyl)glycinamide + gln-L + H2O -> ADP C10H12N5O10P2 + H+ + glu-L + Phosphate + 2-(Formamido)-N1-(5-phospho-D-ribosyl)acetamidine | cytosol | 6.3.5.3 | - | -